A KEGG organism pathway
Organism: Mycobacterium branderi (Prokaryotes > Bacteria > Actinomycetota > Mycobacterium)
The steps and any description are KEGG's general ones. This genome's genes are matched to them by orthology.

## Reaction sequence 1
1. D-Fructose 6-phosphate => D-Glucosamine 6-phosphate. L-Glutamine + D-Fructose 6-phosphate <=> L-Glutamate + D-Glucosamine 6-phosphate (R00768, EC 2.6.1.16). Catalysed by glutamine---fructose-6-phosphate transaminase (isomerizing): glmS (MBRA_05350).
2. D-Glucosamine 6-phosphate => alpha-D-Glucosamine 1-phosphate. alpha-D-Glucosamine 1-phosphate <=> D-Glucosamine 6-phosphate (R02060, EC 5.4.2.10). Catalysed by phosphoglucosamine mutase: glmM (MBRA_05410).
3. alpha-D-Glucosamine 1-phosphate => N-Acetyl-alpha-D-glucosamine 1-phosphate. Acetyl-CoA + alpha-D-Glucosamine 1-phosphate <=> CoA + N-Acetyl-alpha-D-glucosamine 1-phosphate (R05332, EC 2.3.1.157). Catalysed by bifunctional UDP-N-acetylglucosamine pyrophosphorylase / glucosamine-1-phosphate N-acetyltransferase: glmU (MBRA_26440).
4. N-Acetyl-alpha-D-glucosamine 1-phosphate => UDP-N-acetyl-alpha-D-glucosamine. UTP + N-Acetyl-alpha-D-glucosamine 1-phosphate <=> Diphosphate + UDP-N-acetyl-alpha-D-glucosamine (R00416, EC 2.7.7.23). Catalysed by bifunctional UDP-N-acetylglucosamine pyrophosphorylase / glucosamine-1-phosphate N-acetyltransferase: glmU.
5. UDP-N-acetyl-alpha-D-glucosamine => UDP-N-acetyl-3-(1-carboxyvinyl)-D-glucosamine. Phosphoenolpyruvate + UDP-N-acetyl-alpha-D-glucosamine <=> UDP-N-acetyl-3-(1-carboxyvinyl)-D-glucosamine + Orthophosphate (R00660, EC 2.5.1.7). Catalysed by UDP-N-acetylglucosamine 1-carboxyvinyltransferase: murA (MBRA_31000).
6. UDP-N-acetyl-3-(1-carboxyvinyl)-D-glucosamine => UDP-N-acetylmuramate. UDP-N-acetylmuramate + NAD+ <=> UDP-N-acetyl-3-(1-carboxyvinyl)-D-glucosamine + NADH + H+ (R03191, EC 1.3.1.98). Catalysed by UDP-N-acetylmuramate dehydrogenase: murB (MBRA_09190). Alternatively: UDP-N-acetylmuramate + NADP+ <=> UDP-N-acetyl-3-(1-carboxyvinyl)-D-glucosamine + NADPH + H+ (R03192, EC 1.3.1.98). Catalysed by UDP-N-acetylmuramate dehydrogenase: murB.

## Reaction sequence 2
1. alpha-D-Glucose => alpha-D-Glucose 6-phosphate. ATP + alpha-D-Glucose <=> ADP + alpha-D-Glucose 6-phosphate (R01786, EC 2.7.1.2). Catalysed by glucokinase: MBRA_06810. Alternatively: Polyphosphate + alpha-D-Glucose <=> Polyphosphate + alpha-D-Glucose 6-phosphate (R02189, EC 2.7.1.63). Catalysed by polyphosphate glucokinase: ppgK (MBRA_45200).
2. alpha-D-Glucose 6-phosphate => D-Glucose 1-phosphate. D-Glucose 1-phosphate <=> alpha-D-Glucose 6-phosphate (R00959, EC 5.4.2.2). Catalysed by phosphoglucomutase: pgmA (MBRA_49440).
3. D-Glucose 1-phosphate => UDP-glucose. UTP + D-Glucose 1-phosphate <=> Diphosphate + UDP-glucose (R00289, EC 2.7.7.9). Catalysed by UTP--glucose-1-phosphate uridylyltransferase: galU (MBRA_25790).

## Reaction sequence 3
1. D-Glucose 1-phosphate => dTDP-glucose. dTTP + D-Glucose 1-phosphate <=> Diphosphate + dTDP-glucose (R02328, EC 2.7.7.24). Catalysed by glucose-1-phosphate thymidylyltransferase: rmlA (MBRA_11460).
2. dTDP-glucose => dTDP-4-oxo-6-deoxy-D-glucose. dTDP-glucose <=> dTDP-4-oxo-6-deoxy-D-glucose + H2O (R06513, EC 4.2.1.46). Catalysed by dTDP-glucose 4,6-dehydratase: rmlB (MBRA_05660), MBRA_54780.
3. dTDP-4-oxo-6-deoxy-D-glucose <=> dTDP-4-dehydro-beta-L-rhamnose (R06514, EC 5.1.3.13). Catalysed by dTDP-4-dehydrorhamnose 3,5-epimerase: rmlC (MBRA_05670), MBRA_26120.
4. dTDP-4-dehydro-beta-L-rhamnose => dTDP-L-rhamnose. dTDP-L-rhamnose + NADP+ <=> dTDP-4-dehydro-beta-L-rhamnose + NADPH + H+ (R02777, EC 1.1.1.133). Catalysed by dTDP-4-dehydrorhamnose reductase: rmlD (MBRA_03660).

## Reaction sequence 4
1. D-Fructose 6-phosphate <=> D-Mannose 6-phosphate. D-Mannose 6-phosphate <=> D-Fructose 6-phosphate (R00772, EC 5.3.1.8). Catalysed by mannose-6-phosphate isomerase: manA (MBRA_03540).
2. D-Mannose 6-phosphate <=> D-Mannose 1-phosphate (R01818, EC 5.4.2.8). Catalysed by phosphomannomutase: manB (MBRA_03560), pmmB (MBRA_04270).
3. D-Mannose 1-phosphate => GDP-mannose. GTP + D-Mannose 1-phosphate <=> Diphosphate + GDP-mannose (R00885, EC 2.7.7.13). Catalysed by mannose-1-phosphate guanylyltransferase: rmlA2 (MBRA_03640).

## Reaction sequence 5
1. alpha-D-Galactose => alpha-D-Galactose 1-phosphate. ATP + alpha-D-Galactose <=> ADP + alpha-D-Galactose 1-phosphate (R01092, EC 2.7.1.6). Catalysed by galactokinase: galK (MBRA_07630).
2. alpha-D-Galactose 1-phosphate => UDP-alpha-D-galactose. UDP-glucose + alpha-D-Galactose 1-phosphate <=> D-Glucose 1-phosphate + UDP-alpha-D-galactose (R00955, EC 2.7.7.12). Catalysed by UDPglucose--hexose-1-phosphate uridylyltransferase: galT (MBRA_07640).

## Reaction sequence 6
1. GDP-mannose => GDP-4-dehydro-6-deoxy-D-mannose. GDP-mannose <=> GDP-4-dehydro-6-deoxy-D-mannose + H2O (R00888, EC 4.2.1.47). Catalysed by GDPmannose 4,6-dehydratase: gmdA (MBRA_32050).
2. GDP-4-dehydro-6-deoxy-D-mannose => GDP-L-fucose. GDP-L-fucose + NADP+ <=> GDP-4-dehydro-6-deoxy-D-mannose + NADPH + H+ (R05692, EC 1.1.1.271). Catalysed by GDP-L-fucose synthase: epiA (MBRA_32060).

## Reaction sequence 7
1. UDP-glucose <=> UDP-alpha-D-galactose (R00291, EC 5.1.3.2). Catalysed by UDP-glucose 4-epimerase: MBRA_08610, galE1 (MBRA_18990).
2. UDP-alpha-D-galactose <=> UDP-alpha-D-galactofuranose (R00505, EC 5.4.99.9). Catalysed by UDP-galactopyranose mutase: glf (MBRA_16910).

## Further reactions
* Sedoheptulose 7-phosphate <=> D-glycero-beta-D-manno-Heptose 7-phosphate (R05645, EC 5.3.1.28). Catalysed by D-sedoheptulose 7-phosphate isomerase: gmhA (MBRA_46770).
* D-Glucose 1-phosphate => CDP-glucose. CTP + D-Glucose 1-phosphate <=> Diphosphate + CDP-glucose (R00956, EC 2.7.7.33). Catalysed by glucose-1-phosphate cytidylyltransferase: MBRA_26160.
* UDP-N-acetyl-alpha-D-glucosamine => UDP-N-acetyl-2-amino-2-deoxy-D-glucuronate. UDP-N-acetyl-alpha-D-glucosamine + 2 NAD+ + H2O <=> UDP-N-acetyl-2-amino-2-deoxy-D-glucuronate + 2 NADH + 2 H+ (R00421, EC 1.1.1.136). Catalysed by UDP-N-acetyl-D-glucosamine dehydrogenase: MBRA_54810.
* Sedoheptulose 7-phosphate <=> D-glycero-alpha-D-manno-Heptose 7-phosphate (R09769, EC 5.3.1.28). Catalysed by D-sedoheptulose 7-phosphate isomerase: gmhA.
* UDP-glucose => UDP-glucuronate. UDP-glucose + H2O + 2 NAD+ <=> UDP-glucuronate + 2 NADH + 2 H+ (R00286, EC 1.1.1.22). Catalysed by UDPglucose 6-dehydrogenase: udgA (MBRA_11490).
* D-Glucose 1-phosphate => ADP-glucose. ATP + D-Glucose 1-phosphate <=> Diphosphate + ADP-glucose (R00948, EC 2.7.7.27). Catalysed by glucose-1-phosphate adenylyltransferase: glgC (MBRA_30010).
* dTDP-6-deoxy-beta-L-talose <=> dTDP-L-rhamnose (R10279, EC 5.1.3.25). Catalysed by dTDP-L-rhamnose 4-epimerase: galE3 (MBRA_08210), MBRA_32260.
* alpha-D-Glucose 6-phosphate <=> D-Fructose 6-phosphate (R13199, EC 5.3.1.9). Catalysed by glucose-6-phosphate isomerase: pgi (MBRA_25460).
* UDP-L-arabinose <=> UDP-L-arabinofuranose (R09009, EC 5.4.99.9). Catalysed by UDP-galactopyranose mutase: glf.
* D-Fructose => D-Fructose 6-phosphate. ATP + D-Fructose <=> ADP + D-Fructose 6-phosphate (R00760, EC 2.7.1.4). Catalysed by fructokinase: MBRA_25210.

Name of this pathway: Biosynthesis of nucleotide sugars - Mycobacterium branderi
KEGG pathway mbrd01250
Class: Pathway map

## Modules complete in this genome
* UDP-Glc biosynthesis, Glc => UDP-Glc (M00549)
* UDP-Gal biosynthesis, Gal => UDP-Gal (M00554)
* dTDP-L-Rha biosynthesis, Glc-1P => dTDP-L-Rha (M00793)
* UDP-GlcNAc biosynthesis, prokaryotes, Fru-6P => UDP-GlcNAc (M00909)
* UDP-MurNAc biosynthesis, Fru-6P => UDP-MurNAc (M00995)
* GDP-L-Fuc biosynthesis, GDP-Man => GDP-L-Fuc (M01016)
* UDP-Galf biosynthesis, UDP-Glc => UDP-Galf (M01004)
* GDP-Man biosynthesis, Fru-6P => GDP-Man (M01000)
